Phosphotransferase system (PTS) - Pseudomonas protegens CHA0
KEGG pathway pprc02060
Organism: Pseudomonas protegens CHA0 (Prokaryotes > Bacteria > other Gammaproteobacteria > Pseudomonas)
Projected from a reference pathway through KEGG orthologs, so not all of it need apply to this organism.
Class: Environmental Information Processing > Membrane transport

The phosphoenolpyruvate (PEP)-dependent phosphotransferase system (PTS) is a major mechanism used by bacteria for uptake of carbohydrates, particularly hexoses, hexitols, and disaccharides, where the source of energy is from PEP. The PTS consists of two general components, enzyme I (EI) and histidine phosphocarrier protein (HPr), and of membrane-bound sugar specific permeases (enzymes II). Each enzyme II (EII) complex consists of one or two hydrophobic integral membrane domains (domains C and D) and two hydrophilic domains (domains A and B). EII complexes may exist as distinct proteins or as a single multidomain protein. The PTS catalyzes the uptake of carbohydrates and their conversion into their respective phosphoesters during transport. There are four successive phosphoryl transfers in the PTS. Initial autophosphorylation of EI, using PEP as a substrate, is followed by transfer of the phosphoryl group from EI to HPr. EIIA catalyzes the self-phosphoryl transfer from HPr after which the phosphoryl group is transferred to histidine or cysteine residues of EIIB. The sugar is transported through the membrane-bound EIIC and is phosphorylated by the appropriate sugar-specific EIIB.

Interactions and regulation (reference wiring, genes placed by orthology)
PFLCHA0_c08730 [fruB]/PFLCHA0_c10990 [fruB]/PFLCHA0_c49140 [fruB] activates fruA by phosphorylation.
fruK is linked to beta-D-Fructose 1,6-bisphosphate (relation type not given).
N-Acetyl-D-glucosamine is linked to nagE (relation type not given).
nagE is linked to N-Acetyl-D-glucosamine 6-phosphate (relation type not given).
ptsP activates ptsH by phosphorylation.
ptsH activates ptsN1/ptsN2 by phosphorylation.
Nitrogen is linked to ptsN1/ptsN2 (relation type not given).
alpha,alpha-Trehalose is linked to treP (relation type not given).
treP is linked to alpha,alpha'-Trehalose 6-phosphate (relation type not given).
Cellobiose/Chitobiose is linked to ykoW (relation type not given).
ykoW is linked to N,N'-Diacetylchitobiose 6'-phosphate/6-Phospho-beta-D-glucosyl-(1,4)-D-glucose (relation type not given).

Genes
nagE (PFLCHA0_c10980): PTS system N-acetylglucosamine-specific EIICBA componentNagE [K02804; EC 2.7.1.193]
treP (PFLCHA0_c49170): PTS system trehalose-specific EIIBC component TreP [K02819; EC 2.7.1.201]
ykoW (PFLCHA0_c33410): signaling protein YkoW [K02761]
PFLCHA0_c08730: fruB(HI): multiphosphoryl transfer protein [K23993; EC 2.7.3.9, 2.7.1.202]
PFLCHA0_c10990: fruB(HI): multiphosphoryl transfer protein [K23993; EC 2.7.3.9, 2.7.1.202]
PFLCHA0_c49140: fruB(HI): multiphosphoryl transfer protein [K23993; EC 2.7.3.9, 2.7.1.202]
fruA (PFLCHA0_c08750): PTS system fructose-specific EIIBC componentFruA [K02770; EC 2.7.1.202]
fruK (PFLCHA0_c08740): 1-phosphofructokinase FruK [K00882; EC 2.7.1.56]
ptsP (PFLCHA0_c58530): phosphoenolpyruvate-protein phosphotransferase PtsP [K08484; EC 2.7.3.9]
ptsH (PFLCHA0_c09250): phosphocarrier protein HPr [K08485]
ptsN1 (PFLCHA0_c09270): nitrogen regulatory protein PtsN [K02806; EC 2.7.1.-]
ptsN2 (PFLCHA0_c36550): PTS system, nitrogen regulatory IIA componentPtsN [K02806; EC 2.7.1.-]
